HS (PaulineGHG/aucomana): pederin biosynthesis
Organism: an organism or community that the file does not name
3 reactions and 2 genes.

1. malonyl CoA-acyl carrier protein transacylase (RXN-20490)
   malonyl-CoA + a holo [PedD acyl-carrier protein] -> coenzyme A + a malonyl-[PedD acyl-carrier protein]  (cytosol)
   Genes: CP000802_1_1209

2. malonyl CoA-acyl carrier protein transacylase (RXN-20498)
   malonyl-CoA + a holo [PedN acyl-carrier protein] -> coenzyme A + a malonyl[PedN acyl-carrier protein]  (cytosol)
   Genes: CP000802_1_1209

3. RXN-20499
   a malonyl[PedN acyl-carrier protein] + H+ -> an acetyl-[PedN acyl-carrier protein] + CO2  (cytosol)
   Genes: CP000802_1_2463

Genes: CP000802_1_1209, CP000802_1_2463